agita_genomic (mishakula-group/Dechloromonas_agitata_GSM): Folate Metabolism
Organism: an organism or community that the file does not name
8 reactions and 9 genes.
The model file names no subsystems; reactions are grouped by the subsystem or pathway that their identifiers have in BiGG, VMH, KEGG or MetaCyc, so a group may be only a fragment of its pathway.

1. glycolaldehyde:NAD+ oxidoreductase, EC 1.2.1.21
   Glycolaldehyde-c0 + H2O-c0 + NAD-c0 ⇌ Glycolate-c0 + 2 H+-c0 + NADH-c0  (cytosol)
   Genes: NZ_KI912532_1_1338042_1336603 or NZ_KI912532_1_1972421_1970919

2. 5,10-Methenyltetrahydrofolate 5-hydrolase (decyclizing), EC 3.5.4.9
   H2O-c0 + 5-10-Methenyltetrahydrofolate-c0 ⇌ 10-Formyltetrahydrofolate-c0 + H+-c0  (cytosol)
   Genes: NZ_KI912532_1_446050_445202

3. 10-Formyltetrahydrofolate amidohydrolase, EC 3.5.1.10
   10-Formyltetrahydrofolate-c0 + H2O-c0 → Formate-c0 + H+-c0 + Tetrahydrofolate-c0  (cytosol)
   Genes: NZ_KI912532_1_820692_821513

4. Formate:tetrahydrofolate ligase (ADP-forming), EC 6.3.4.3
   ATP-c0 + Formate-c0 + Tetrahydrofolate-c0 → 10-Formyltetrahydrofolate-c0 + ADP-c0 + Phosphate-c0  (cytosol)

5. S-Aminomethyldihydrolipoylprotein:(6S)-tetrahydrofolate aminomethyltransferase (ammonia-forming), EC 2.1.2.10
   H2O-c0 + 5-10-Methenyltetrahydrofolate-c0 ⇌ 5-Formyltetrahydrofolate-c0 + H+-c0  (cytosol)
   Genes: NZ_KI912532_1_2405284_2404199

6. glycine synthase, EC 1.4.4.2
   Glycine-c0 + NAD-c0 + Tetrahydrofolate-c0 → CO2-c0 + 5-10-Methylenetetrahydrofolate-c0 + NADH-c0 + NH3-c0  (cytosol)
   Genes: NZ_KI912532_1_2403651_2400784 or NZ_KI912532_1_2245045_2246496 or NZ_KI912532_1_2405284_2404199 or NZ_KI912532_1_454622_456052

7. 5,10-methylenetetrahydrofolate:NADP+ oxidoreductase, EC 1.5.1.5
   5-10-Methylenetetrahydrofolate-c0 + NADP-c0 ⇌ 5-10-Methenyltetrahydrofolate-c0 + NADPH-c0  (cytosol)
   Genes: NZ_KI912532_1_446050_445202

8. dihydrofolate:NADP+ oxidoreductase, EC 1.5.1.3, 1.5.1.4
   Dihydrofolate-c0 + NADP-c0 → Folate-c0 + H+-c0 + NADPH-c0  (cytosol)
   Genes: NZ_KI912532_1_1502968_1502504 Closed in the default model.

Genes: NZ_KI912532_1_820692_821513, NZ_KI912532_1_446050_445202, NZ_KI912532_1_2403651_2400784, NZ_KI912532_1_2245045_2246496, NZ_KI912532_1_2405284_2404199, NZ_KI912532_1_454622_456052, NZ_KI912532_1_1338042_1336603, NZ_KI912532_1_1972421_1970919, NZ_KI912532_1_1502968_1502504